AGORA2 Escherichia coli O104 H4 str 11 03439: genome-scale metabolic model of Escherichia coli O104 H4 str 11 03439 (version 2.01)
AGORA2 reconstructs the metabolism of human-associated microbes: drafts from KBase/ModelSEED refined with the DEMETER pipeline (Heinken et al. 2023, PMID 36658342).

The model has 3625 reactions, 3139 metabolites and 1396 genes. Metabolites by compartment: cytosol 2015, extracellular space 562, periplasm 562.

Subsystems (reactions, genes):
- Transport, periplasmatic: 1159, 0
- Exchange/demand reaction: 582, 115
- Glycerophospholipid metabolism: 205, 76
- Drug metabolism: 185, 4
- Fatty acid synthesis: 132, 11
- Nucleotide interconversion: 86, 74
- Arginine and proline metabolism: 44, 65
- Reactions with no subsystem: 41, 20
- Cell wall biosynthesis: 39, 36
- Glycolysis/gluconeogenesis: 38, 70
- Pyruvate metabolism: 35, 71
- Xenobiotics metabolism: 34, 43
- Pentose and glucuronate interconversions: 33, 48
- Phenylalanine metabolism: 33, 40
- Fructose and mannose metabolism: 33, 53
- Valine, leucine, and isoleucine metabolism: 32, 38
- Pentose phosphate pathway: 32, 44
- Lipopolysaccharide biosynthesis: 31, 32
- Methionine and cysteine metabolism: 30, 42
- Ubiquinone and other terpenoid-quinone biosynthesis: 29, 18
- Folate metabolism: 29, 36
- Citric acid cycle: 26, 38
- Starch and sucrose metabolism: 25, 29
- Flavonoid, isoflavonoid, and polyphenol metabolism: 24, 22
- Glycine, serine, alanine, and threonine metabolism: 23, 44
- Pyrimidine synthesis: 23, 22
- Lysine metabolism: 21, 24
- Fatty acid oxidation: 21, 22
- Vitamin B12 metabolism: 21, 14
- Glyoxylate and dicarboxylate metabolism: 20, 41
- Aminosugar metabolism: 20, 36
- NAD metabolism: 20, 27
- Terpenoid backbone biosynthesis: 20, 16
- Biotin metabolism: 19, 12
- Tryptophan metabolism: 18, 28
- Peptide metabolism: 18, 10
- Propanoate metabolism: 17, 30
- Purine catabolism: 17, 25
- Galactose metabolism: 17, 23
- Pyrimidine catabolism: 16, 20
- Histidine metabolism: 16, 18
- Vitamin B6 metabolism: 15, 19
- Miscellaneous: 15, 32
- Thiamine metabolism: 15, 23
- Vitamin B2 metabolism: 14, 18
- CoA synthesis: 13, 11
- Glutamate metabolism: 13, 22
- Sulfur metabolism: 13, 21
- Purine synthesis: 13, 13
- Sphingolipid metabolism: 13, 7
- Glutathione metabolism: 12, 24
- Alanine and aspartate metabolism: 12, 17
- Inositol phosphate metabolism: 11, 10
- Tyrosine metabolism: 9, 21
- Butanoate metabolism: 9, 8
- Urea cycle: 9, 20
- Heme synthesis: 9, 10
- Ascorbate and aldarate metabolism: 8, 10
- Beta-alanine metabolism: 8, 19
- N-glycan degradation: 7, 7
- Nitrogen metabolism: 7, 6
- Bile acid metabolism: 6, 2
- Plant polysaccharide degradation: 6, 6
- Nucleotide sugar metabolism: 6, 11
- Others: 6, 8
- Vitamin A metabolism: 6, 15
- Methane metabolism: 5, 6
- O-glycan degradation: 5, 3
- Unassigned: 5, 9
- Aminobenzoate degradation: 4, 5
- Nucleotide salvage pathway: 4, 6
- Phenylpropanoid biosynthesis: 4, 2
- Cholesterol metabolism: 4, 4
- Squalene and cholesterol synthesis: 4, 9
- Geraniol degradation: 4, 9
- Zeatin biosynthesis: 3, 4
- Fluorobenzoate degradation: 3, 1
- Benzoate degradation: 3, 2
- Steroid metabolism: 3, 5
- Tetrahydrobiopterin metabolism: 3, 2
- Fatty acid biosynthesis: 3, 2
- Selenoamino acid metabolism: 3, 5
- ROS detoxification: 3, 9
- Toluene degradation: 2, 3
- Atrazine degradation: 2, 2
- Oxidative phosphorylation: 2, 3
- Biosynthesis of siderophore group nonribosomal peptides: 2, 3
- Polyketide sugar unit biosynthesis: 2, 1
- Nicotine degradation: 2, 2
- Primary amine metabolism: 2, 2
- Diterpenoid biosynthesis: 2, 1
- tRNA Charging: 2, 3
- Bile acid synthesis: 2, 12
- Taurine and hypotaurine metabolism: 2, 7
- Histone phosphorylation: 2, 5
- Limonene and pinene degradation: 2, 3
- Naphthalene degradation: 2, 2
- CoA catabolism: 2, 3
- Carbon fixation pathways in prokaryotes: 1, 4
- Glycine, serine and threonine metabolism: 1, 1
- Ether lipid metabolism: 1, 1
- Transport, extracellular: 1, 0
- C5-branched dibasic acid metabolism: 1, 2
- Heparan sulfate degradation: 1, 2
- Glycosphingolipid metabolism: 1, 1
- Arachidonic acid metabolism: 1, 2
- D-Arginine and D-ornithine metabolism: 1, 2
- Cyanoamino acid metabolism: 1, 3
- Lipoate metabolism: 1, 2
- Carbon fixation in photosynthetic organisms: 1, 1
- Isoquinoline alkaloid biosynthesis: 1, 1